Betaproteobacteria_bacterium (AuReMe/HoloInteract), a genome-scale metabolic model of Betaproteobacteria bacterium: subsystems with one or two reactions (part 3 of 5)

- α-D-glucose 6-phosphate <-> β-D-fructofuranose 6-phosphate in the cytosol. glucose-6-phosphate isomerase, encoded by IPN24_09600.
- β-D-fructofuranose 6-phosphate + L-glutamine <-> D-glucosamine 6-phosphate + L-glutamate in the cytosol. glutamine--fructose-6-phosphate transaminase (isomerizing), encoded by IPN24_10555.
Subsystem: UDP-N-acetyl-D-galactosamine biosynthesis III

- an L-leucyl-[tRNALeu] + an N-terminal L-lysyl-[protein] -> a [protein] N-terminal L-leucyl-L-lysine + a tRNALeu + H+ in the cytosol. leucyl/phenylalanyl-tRNA--protein transferase, encoded by IPN24_15395.
- an L-leucyl-[tRNALeu] + an N-terminal arginyl-[protein] -> a [protein] N-terminal L-leucyl-L-arginine + a tRNALeu + H+ in the cytosol. leucyl/phenylalanyl-tRNA--protein transferase, encoded by IPN24_15395.
Subsystem: N-end rule pathway I (prokaryotic)

- malonyl-CoA + a soluble [acyl-carrier protein] -> CoA + a malonyl-[acp] in the cytosol. ACP S-malonyltransferase, encoded by IPN24_14070.
Subsystem: fatty acid biosynthesis (plant mitochondria)

- malonyl-CoA + a soluble [acyl-carrier protein] -> CoA + a malonyl-[acp] in the cytosol. ACP S-malonyltransferase, encoded by IPN24_14070.
Subsystem: mupirocin biosynthesis

- α-D-mannose 1-phosphate <-> D-mannopyranose 6-phosphate in the cytosol. phosphomannomutase/phosphoglucomutase, encoded by IPN24_01255.
- D-mannopyranose 6-phosphate <-> β-D-fructofuranose 6-phosphate in the cytosol. mannose-1-phosphate guanylyltransferase/mannose-6-phosphate isomerase, encoded by IPN24_08310.
Subsystem: beta-1,4-D-mannosyl-N-acetyl-D-glucosamine degradation

- D-mannopyranose 6-phosphate <-> β-D-fructofuranose 6-phosphate in the cytosol. mannose-1-phosphate guanylyltransferase/mannose-6-phosphate isomerase, encoded by IPN24_08310.
- α-D-glucose 6-phosphate <-> β-D-fructofuranose 6-phosphate in the cytosol. glucose-6-phosphate isomerase, encoded by IPN24_09600.
Subsystem: 1,5-anhydrofructose degradation

- D-mannopyranose 6-phosphate <-> β-D-fructofuranose 6-phosphate in the cytosol. mannose-1-phosphate guanylyltransferase/mannose-6-phosphate isomerase, encoded by IPN24_08310.
Subsystem: D-mannose degradation I

- D-mannopyranose 6-phosphate <-> β-D-fructofuranose 6-phosphate in the cytosol. mannose-1-phosphate guanylyltransferase/mannose-6-phosphate isomerase, encoded by IPN24_08310.
Subsystem: mannitol biosynthesis

- D-mannopyranose 6-phosphate <-> β-D-fructofuranose 6-phosphate in the cytosol. mannose-1-phosphate guanylyltransferase/mannose-6-phosphate isomerase, encoded by IPN24_08310.
Subsystem: PWY3O-1743

- α-D-mannose 1-phosphate <-> D-mannopyranose 6-phosphate in the cytosol. phosphomannomutase/phosphoglucomutase, encoded by IPN24_01255.
- D-mannopyranose 6-phosphate <-> β-D-fructofuranose 6-phosphate in the cytosol. mannose-1-phosphate guanylyltransferase/mannose-6-phosphate isomerase, encoded by IPN24_08310.
Subsystem: beta-(1,4)-mannan degradation

- D-mannopyranose 6-phosphate <-> β-D-fructofuranose 6-phosphate in the cytosol. mannose-1-phosphate guanylyltransferase/mannose-6-phosphate isomerase, encoded by IPN24_08310.
Subsystem: mannitol degradation II

- a 5,10-methenyltetrahydrofolate + H2O <-> an N10-formyltetrahydrofolate + H+ in the cytosol. bifunctional methylenetetrahydrofolate dehydrogenase/methenyltetrahydrofolate cyclohydrolase FolD, encoded by IPN24_02065.
Subsystem: L-histidine degradation III

- a 5,10-methylenetetrahydrofolate + NADP+ <-> a 5,10-methenyltetrahydrofolate + NADPH in the cytosol. bifunctional methylenetetrahydrofolate dehydrogenase/methenyltetrahydrofolate cyclohydrolase FolD, encoded by IPN24_02065.
- a 5,10-methenyltetrahydrofolate + H2O <-> an N10-formyltetrahydrofolate + H+ in the cytosol. bifunctional methylenetetrahydrofolate dehydrogenase/methenyltetrahydrofolate cyclohydrolase FolD, encoded by IPN24_02065.
Subsystem: formate assimilation into 5,10-methylenetetrahydrofolate

- a 5,10-methylenetetrahydrofolate + NADP+ <-> a 5,10-methenyltetrahydrofolate + NADPH in the cytosol. bifunctional methylenetetrahydrofolate dehydrogenase/methenyltetrahydrofolate cyclohydrolase FolD, encoded by IPN24_02065.
- a 5,10-methenyltetrahydrofolate + H2O <-> an N10-formyltetrahydrofolate + H+ in the cytosol. bifunctional methylenetetrahydrofolate dehydrogenase/methenyltetrahydrofolate cyclohydrolase FolD, encoded by IPN24_02065.
Subsystem: reductive acetyl coenzyme A pathway I (homoacetogenic bacteria)

- (R)-methylmalonyl-CoA <-> succinyl-CoA in the cytosol. methylmalonyl-CoA mutase, encoded by IPN24_12970.
Subsystem: conversion of succinate to propanoate

- (R)-methylmalonyl-CoA <-> succinyl-CoA in the cytosol. methylmalonyl-CoA mutase, encoded by IPN24_12970.
Subsystem: crotonyl-CoA/ethylmalonyl-CoA/hydroxybutyryl-CoA cycle (engineered)

- (R)-methylmalonyl-CoA <-> succinyl-CoA in the cytosol. methylmalonyl-CoA mutase, encoded by IPN24_12970.
- ATP + propanoyl-CoA + hydrogencarbonate <-> H+ + (S)-methylmalonyl-CoA + phosphate + ADP in the cytosol. acyl-CoA carboxylase subunit beta, encoded by (IPN24_01555) or (IPN24_12960).
Subsystem: propanoyl CoA degradation I

- 1D-myo-inositol 3-monophosphate + H2O -> myo-inositol + phosphate in the cytosol. inositol monophosphatase, encoded by (IPN24_01115) or (IPN24_09305) or (IPN24_13815) or (IPN24_14860).
Subsystem: myo-inositol biosynthesis

- dioxygen + myo-inositol -> aldehydo-D-glucuronate + H2O + H+ in the cytosol. inositol oxygenase, encoded by IPN24_07640.
Subsystem: PWY-8142

- dioxygen + myo-inositol -> aldehydo-D-glucuronate + H2O + H+ in the cytosol. inositol oxygenase, encoded by IPN24_07640.
- D-glucopyranuronate <-> aldehydo-D-glucuronate in the cytosol. RXN-14693, no gene assigned.
Subsystem: UDP-alpha-D-glucuronate biosynthesis (from myo-inositol)

- N-formyl-L-glutamate + H2O -> L-glutamate + formate in the cytosol. N-formylglutamate amidohydrolase, encoded by IPN24_05220.
Subsystem: L-histidine degradation II

- NAD+ + ATP -> H+ + NADP+ + ADP in the cytosol. NAD(+)/NADH kinase, encoded by IPN24_06010.
- NADPH [cytosol] + NAD+ [cytosol] + H+ [cytosol] <-> NADP+ [cytosol] + NADH [cytosol] + H+ [extracellular]. Re/Si-specific NAD(P)(+) transhydrogenase subunit beta, encoded by IPN24_09555.
Subsystem: NAD phosphorylation and dephosphorylation

- NAD+ + ATP -> H+ + NADP+ + ADP in the cytosol. NAD(+)/NADH kinase, encoded by IPN24_06010.
- NADPH [cytosol] + NAD+ [cytosol] + H+ [cytosol] <-> NADP+ [cytosol] + NADH [cytosol] + H+ [extracellular]. Re/Si-specific NAD(P)(+) transhydrogenase subunit beta, encoded by IPN24_09555.
Subsystem: NAD phosphorylation and transhydrogenation

- NAD+ + ATP -> H+ + NADP+ + ADP in the cytosol. NAD(+)/NADH kinase, encoded by IPN24_06010.
Subsystem: PWY-8148

- NADH [cytosol] + a ubiquinone [cytosol] + 5 H+ [cytosol] <-> 4 H+ [extracellular] + NAD+ [cytosol] + a ubiquinol [cytosol]. NADH-quinone oxidoreductase subunit A, encoded by (IPN24_04100) or (IPN24_04110) or (IPN24_04115) or (IPN24_04105) or (IPN24_04060) or (IPN24_00970) or (IPN24_00945) or (IPN24_00990) or (IPN24_04070) or (IPN24_17065) or (IPN24_04075) or (IPN24_04120) or (IPN24_04085) or (IPN24_00955) or (IPN24_00980) or (IPN24_00950) or (IPN24_00960) or (IPN24_00975) or (IPN24_04125) or (IPN24_00985) or (IPN24_00995) or (IPN24_04080) or (IPN24_01000) or (IPN24_01005) or (IPN24_17080) or (IPN24_04095) or (IPN24_04065) or (IPN24_01010).
- a ubiquinone + succinate -> a ubiquinol + fumarate in the cytosol. succinate dehydrogenase flavoprotein subunit, encoded by (IPN24_01865) or (IPN24_01875) or (IPN24_01880).
Subsystem: aerobic respiration III (alternative oxidase pathway)

- NADH [cytosol] + a ubiquinone [cytosol] + 5 H+ [cytosol] <-> 4 H+ [extracellular] + NAD+ [cytosol] + a ubiquinol [cytosol]. NADH-quinone oxidoreductase subunit A, encoded by (IPN24_04100) or (IPN24_04110) or (IPN24_04115) or (IPN24_04105) or (IPN24_04060) or (IPN24_00970) or (IPN24_00945) or (IPN24_00990) or (IPN24_04070) or (IPN24_17065) or (IPN24_04075) or (IPN24_04120) or (IPN24_04085) or (IPN24_00955) or (IPN24_00980) or (IPN24_00950) or (IPN24_00960) or (IPN24_00975) or (IPN24_04125) or (IPN24_00985) or (IPN24_00995) or (IPN24_04080) or (IPN24_01000) or (IPN24_01005) or (IPN24_17080) or (IPN24_04095) or (IPN24_04065) or (IPN24_01010).
Subsystem: NADH to cytochrome bo oxidase electron transfer I

- NADH [cytosol] + a ubiquinone [cytosol] + 5 H+ [cytosol] <-> 4 H+ [extracellular] + NAD+ [cytosol] + a ubiquinol [cytosol]. NADH-quinone oxidoreductase subunit A, encoded by (IPN24_04100) or (IPN24_04110) or (IPN24_04115) or (IPN24_04105) or (IPN24_04060) or (IPN24_00970) or (IPN24_00945) or (IPN24_00990) or (IPN24_04070) or (IPN24_17065) or (IPN24_04075) or (IPN24_04120) or (IPN24_04085) or (IPN24_00955) or (IPN24_00980) or (IPN24_00950) or (IPN24_00960) or (IPN24_00975) or (IPN24_04125) or (IPN24_00985) or (IPN24_00995) or (IPN24_04080) or (IPN24_01000) or (IPN24_01005) or (IPN24_17080) or (IPN24_04095) or (IPN24_04065) or (IPN24_01010).
Subsystem: NADH to cytochrome bd oxidase electron transfer I

- NADH + menadione + H+ -> NAD+ + menadiol in the cytosol. NADH dehydrogenase (quinone), encoded by (IPN24_00975) or (IPN24_00985) or (IPN24_00995) or (IPN24_00970) or (IPN24_00990) or (IPN24_01005) or (IPN24_04110) or (IPN24_00955) or (IPN24_00980) or (IPN24_04065) or (IPN24_00960) or (IPN24_04075) or (IPN24_01010).
Subsystem: menaquinol-4 biosynthesis II

- NAD+ + H2O -> AMP + β-nicotinamide D-ribonucleotide + 2 H+ in the cytosol. NAD(+) diphosphatase, encoded by IPN24_09100.
- β-nicotinamide D-ribonucleotide + H2O -> 1-(β-D ribofuranosyl)nicotinamide + phosphate in the cytosol. 5'-nucleotidase, encoded by IPN24_07075.
Subsystem: NAD salvage pathway III (to nicotinamide riboside)

- H+ + 4-(2'-carboxyphenyl)-4-oxobutyryl-CoA -> 1,4-dihydroxy-2-naphthoyl-CoA + H2O in the cytosol. 1,4-dihydroxy-2-naphthoyl-CoA synthase, encoded by IPN24_11435.
Subsystem: 2-carboxy-1,4-naphthoquinol biosynthesis

- nitrate + 2 a reduced [NapC protein] + 2 H+ -> H2O + 2 an oxidized [NapC protein] + nitrite in the extracellular. nitrate reductase catalytic subunit NapA, encoded by (IPN24_17790) or (IPN24_17785) or (IPN24_00485) or (IPN24_17800).
Subsystem: nitrate reduction IV (dissimilatory)

- H+ + nitrate + NADPH -> nitrite + H2O + NADP+ in the cytosol. nitrate reductase subunit alpha, encoded by (IPN24_17790) or (IPN24_17785) or (IPN24_17800).
Subsystem: nitrate reduction V (assimilatory)

- nitrite + a reduced c-type cytochrome + 2 H+ -> nitric oxide + H2O + an oxidized c-type cytochrome in the cytosol. nitrite reductase small subunit NirD, encoded by IPN24_12375.
Subsystem: ammonia oxidation II (anaerobic)

- an electron-transfer quinol [cytosol] + nitrate [cytosol] + 2 H+ [cytosol] <-> an electron-transfer quinone [cytosol] + 2 H+ [extracellular] + nitrite [cytosol] + H2O [cytosol]. nitrate reductase subunit alpha, encoded by (IPN24_17790) or (IPN24_17785) or (IPN24_17800).
- nitrite + a reduced c-type cytochrome + 2 H+ -> nitric oxide + H2O + an oxidized c-type cytochrome in the cytosol. nitrite reductase small subunit NirD, encoded by IPN24_12375.
Subsystem: nitrate reduction VII (denitrification)

- nitrite + a reduced c-type cytochrome + 2 H+ -> nitric oxide + H2O + an oxidized c-type cytochrome in the cytosol. nitrite reductase small subunit NirD, encoded by IPN24_12375.
Subsystem: nitrifier denitrification

- nitrite + a reduced c-type cytochrome + 2 H+ -> nitric oxide + H2O + an oxidized c-type cytochrome in the cytosol. nitrite reductase small subunit NirD, encoded by IPN24_12375.
Subsystem: nitrite-dependent anaerobic methane oxidation

- ATP + 4-amino-2-methyl-5-pyrimidinemethanol -> H+ + ADP + 4-amino-2-methyl-5-(phosphooxymethyl)pyrimidine in the cytosol. bifunctional hydroxymethylpyrimidine kinase/phosphomethylpyrimidine kinase, encoded by (IPN24_08115) or (IPN24_04620) or (IPN24_07405).
- 4-amino-2-methyl-5-(phosphooxymethyl)pyrimidine + ATP -> 4-amino-2-methyl-5-(diphosphooxymethyl)pyrimidine + ADP in the cytosol. bifunctional hydroxymethylpyrimidine kinase/phosphomethylpyrimidine kinase, encoded by (IPN24_08115) or (IPN24_04620) or (IPN24_07405).
Subsystem: hydroxymethylpyrimidine salvage

- L-ornithine + carbamoyl phosphate <-> H+ + L-citrulline + phosphate in the cytosol. ornithine carbamoyltransferase, encoded by IPN24_04580.
- carbamate + 2 H+ -> CO2 + ammonium in the cytosol. cyanase, no gene assigned.
Subsystem: L-citrulline degradation

- L-ornithine + carbamoyl phosphate <-> H+ + L-citrulline + phosphate in the cytosol. ornithine carbamoyltransferase, encoded by IPN24_04580.
Subsystem: L-ornithine degradation II (Stickland reaction)

- chorismate + L-glutamine -> 4-amino-4-deoxychorismate + L-glutamate in the cytosol. aminodeoxychorismate/anthranilate synthase component II, encoded by IPN24_19110.
Subsystem: 4-aminobenzoate biosynthesis

- chorismate + L-glutamine -> 4-amino-4-deoxychorismate + L-glutamate in the cytosol. aminodeoxychorismate/anthranilate synthase component II, encoded by IPN24_19110.
Subsystem: chloramphenicol biosynthesis

- (R)-pantothenate + ATP -> H+ + (R)-4'-phosphopantothenate + ADP in the cytosol. type III pantothenate kinase, encoded by IPN24_07265.
Subsystem: phosphopantothenate biosynthesis II

- (R)-pantothenate + ATP -> H+ + (R)-4'-phosphopantothenate + ADP in the cytosol. type III pantothenate kinase, encoded by IPN24_07265.
Subsystem: superpathway of coenzyme A biosynthesis III (mammals)

- phosphoenolpyruvate + hydrogencarbonate -> phosphate + oxaloacetate in the cytosol. phosphoenolpyruvate carboxylase, encoded by IPN24_09605.
- hydrogencarbonate + H+ <-> CO2 + H2O in the cytosol. carbonic anhydrase, encoded by (IPN24_09245) or (IPN24_10950) or (IPN24_17810).
Subsystem: CO2 fixation into oxaloacetate (anaplerotic)

- phosphoenolpyruvate + hydrogencarbonate -> phosphate + oxaloacetate in the cytosol. phosphoenolpyruvate carboxylase, encoded by IPN24_09605.
Subsystem: Methanobacterium thermoautotrophicum biosynthetic metabolism

- α-D-glucose 6-phosphate <-> β-D-fructofuranose 6-phosphate in the cytosol. glucose-6-phosphate isomerase, encoded by IPN24_09600.
Subsystem: D-sorbitol biosynthesis I

- α-D-glucose 6-phosphate <-> β-D-fructofuranose 6-phosphate in the cytosol. glucose-6-phosphate isomerase, encoded by IPN24_09600.
- α-D-glucopyranose 1-phosphate <-> D-glucopyranose 6-phosphate in the cytosol. alpha-D-glucose phosphate-specific phosphoglucomutase, encoded by (IPN24_18760) or (IPN24_13825) or (IPN24_01255).
Subsystem: sucrose degradation IV (sucrose phosphorylase)

- α-D-glucose 6-phosphate <-> β-D-fructofuranose 6-phosphate in the cytosol. glucose-6-phosphate isomerase, encoded by IPN24_09600.
Subsystem: sucrose biosynthesis III

- α-D-glucose 6-phosphate <-> β-D-fructofuranose 6-phosphate in the cytosol. glucose-6-phosphate isomerase, encoded by IPN24_09600.
Subsystem: sucrose degradation III (sucrose invertase)

- α-D-glucose 6-phosphate <-> β-D-fructofuranose 6-phosphate in the cytosol. glucose-6-phosphate isomerase, encoded by IPN24_09600.
- α-D-glucopyranose 1-phosphate <-> D-glucopyranose 6-phosphate in the cytosol. alpha-D-glucose phosphate-specific phosphoglucomutase, encoded by (IPN24_18760) or (IPN24_13825) or (IPN24_01255).
Subsystem: chitin biosynthesis

- 3-phospho-D-glycerate + NAD+ <-> H+ + 3-phosphooxypyruvate + NADH in the cytosol. phosphoglycerate dehydrogenase, encoded by IPN24_02655.
- O-phospho-L-serine + 2-oxoglutarate <-> L-glutamate + 3-phosphooxypyruvate in the cytosol. 3-phosphoserine/phosphohydroxythreonine transaminase, encoded by IPN24_02650.
Subsystem: L-cysteine biosynthesis IX (Trichomonas vaginalis)

- a CDP-diacylglycerol + sn-glycerol 3-phosphate -> CMP + a phosphatidylglycerophosphate + H+ in the cytosol. CDP-diacylglycerol--glycerol-3-phosphate 3-phosphatidyltransferase, encoded by IPN24_03900.
- H2O + a phosphatidylglycerophosphate -> a phosphatidylglycerol + phosphate in the cytosol. phosphatidylglycerophosphatase A, encoded by IPN24_00380.
Subsystem: phosphatidylglycerol biosynthesis II (non-plastidic)

- a CDP-diacylglycerol + sn-glycerol 3-phosphate -> CMP + a phosphatidylglycerophosphate + H+ in the cytosol. CDP-diacylglycerol--glycerol-3-phosphate 3-phosphatidyltransferase, encoded by IPN24_03900.
- H2O + a phosphatidylglycerophosphate -> a phosphatidylglycerol + phosphate in the cytosol. phosphatidylglycerophosphatase A, encoded by IPN24_00380.
Subsystem: phosphatidylglycerol biosynthesis I (plastidic)

- L-phenylalanine + 2-oxoglutarate <-> 3-phenyl-2-oxopropanoate + L-glutamate in the cytosol. aspartate/tyrosine/aromatic aminotransferase, encoded by IPN24_14610.
- 3-phenyl-2-oxopropanoate + H+ -> phenylacetaldehyde + CO2 in the cytosol. indolepyruvate/phenylpyruvate decarboxylase, encoded by IPN24_10230.
Subsystem: L-phenylalanine degradation II (anaerobic)

- L-phenylalanine + 2-oxoglutarate <-> 3-phenyl-2-oxopropanoate + L-glutamate in the cytosol. aspartate/tyrosine/aromatic aminotransferase, encoded by IPN24_14610.
- 3-phenyl-2-oxopropanoate + H+ -> phenylacetaldehyde + CO2 in the cytosol. indolepyruvate/phenylpyruvate decarboxylase, encoded by IPN24_10230.
Subsystem: L-phenylalanine degradation III

- phosphate + acetyl-CoA <-> acetyl phosphate + CoA in the cytosol. bifunctional enoyl-CoA hydratase/phosphate acetyltransferase, encoded by (IPN24_17110) or (IPN24_07885) or (IPN24_10500).
Subsystem: sulfoacetaldehyde degradation I

- phosphate + acetyl-CoA <-> acetyl phosphate + CoA in the cytosol. bifunctional enoyl-CoA hydratase/phosphate acetyltransferase, encoded by (IPN24_17110) or (IPN24_07885) or (IPN24_10500).
Subsystem: sulfolactate degradation II

- UDP-N-acetyl-α-D-muramoyl-L-alanyl-γ-D-glutamyl-meso-2,6-diaminopimeloyl-D-alanyl-D-alanine + di-trans,octa-cis-undecaprenyl phosphate -> Und-PP-Mur2Ac-L-Ala-γ-D-Glu-DAP-D-Ala-D-Ala + UMP in the cytosol. UDP-N-acetylmuramoyl-L-alanyl-D-glutamyl-meso-2,6-diaminopimelyl-D-alanyl-D-alanine:undecaprenyl-phosphate transferase, encoded by IPN24_16250.
- β-D-GlcNAc-(1→4)-Mur2Ac(oyl-L-Ala-γ-D-Glu-DAP-D-Ala-D-Ala)-PP-Und [cytosol] + H+ [extracellular] -> β-D-GlcNAc-(1→4)-Mur2Ac(oyl-L-Ala-γ-D-Glu-DAP-D-Ala-D-Ala)-PP-Und [extracellular] + H+ [cytosol]. lipid II flippase, encoded by IPN24_16260.
Subsystem: peptidoglycan biosynthesis I (meso-diaminopimelate containing)

- a CDP-diacylglycerol + L-serine -> CMP + a phosphatidylserine + H+ in the cytosol. CDP-diacylglycerol--serine O-phosphatidyltransferase, encoded by (IPN24_04725) or (IPN24_04210).
- a phosphatidylserine + H+ -> a phosphatidylethanolamine + CO2 in the cytosol. phosphatidylserine decarboxylase, encoded by IPN24_04730.
Subsystem: phosphatidylethanolamine biosynthesis I

- a CDP-diacylglycerol + L-serine -> CMP + a phosphatidylserine + H+ in the cytosol. CDP-diacylglycerol--serine O-phosphatidyltransferase, encoded by (IPN24_04725) or (IPN24_04210).
Subsystem: superpathway of phospholipid biosynthesis II (plants)

- α-D-glucopyranose 1-phosphate <-> D-glucopyranose 6-phosphate in the cytosol. alpha-D-glucose phosphate-specific phosphoglucomutase, encoded by (IPN24_18760) or (IPN24_13825) or (IPN24_01255).
Subsystem: streptomycin biosynthesis

- α-D-glucopyranose 1-phosphate <-> D-glucopyranose 6-phosphate in the cytosol. alpha-D-glucose phosphate-specific phosphoglucomutase, encoded by (IPN24_18760) or (IPN24_13825) or (IPN24_01255).
Subsystem: trehalose degradation V

- α-D-glucopyranose 1-phosphate <-> D-glucopyranose 6-phosphate in the cytosol. alpha-D-glucose phosphate-specific phosphoglucomutase, encoded by (IPN24_18760) or (IPN24_13825) or (IPN24_01255).
Subsystem: CDP-6-deoxy-D-gulose biosynthesis

- α-D-glucopyranose 1-phosphate <-> D-glucopyranose 6-phosphate in the cytosol. alpha-D-glucose phosphate-specific phosphoglucomutase, encoded by (IPN24_18760) or (IPN24_13825) or (IPN24_01255).
Subsystem: starch degradation III

- α-D-glucopyranose 1-phosphate <-> D-glucopyranose 6-phosphate in the cytosol. alpha-D-glucose phosphate-specific phosphoglucomutase, encoded by (IPN24_18760) or (IPN24_13825) or (IPN24_01255).
Subsystem: GDP-glucose biosynthesis

- α-D-glucopyranose 1-phosphate <-> D-glucopyranose 6-phosphate in the cytosol. alpha-D-glucose phosphate-specific phosphoglucomutase, encoded by (IPN24_18760) or (IPN24_13825) or (IPN24_01255).
Subsystem: starch degradation V

- dioxygen + H2O + pyridoxamine 5'-phosphate -> pyridoxal 5'-phosphate + ammonium + hydrogen peroxide in the cytosol. pyridoxamine 5'-phosphate oxidase, encoded by (IPN24_05750) or (IPN24_01245).
- dioxygen + pyridoxine 5'-phosphate -> hydrogen peroxide + pyridoxal 5'-phosphate in the cytosol. pyridoxamine 5'-phosphate oxidase, encoded by (IPN24_05750) or (IPN24_01245).
Subsystem: pyridoxal 5'-phosphate salvage II (plants)

- dioxygen + H2O + pyridoxamine 5'-phosphate -> pyridoxal 5'-phosphate + ammonium + hydrogen peroxide in the cytosol. pyridoxamine 5'-phosphate oxidase, encoded by (IPN24_05750) or (IPN24_01245).
- dioxygen + pyridoxine 5'-phosphate -> hydrogen peroxide + pyridoxal 5'-phosphate in the cytosol. pyridoxamine 5'-phosphate oxidase, encoded by (IPN24_05750) or (IPN24_01245).
Subsystem: pyridoxal 5'-phosphate salvage I

- dioxygen + pyridoxine 5'-phosphate -> hydrogen peroxide + pyridoxal 5'-phosphate in the cytosol. pyridoxamine 5'-phosphate oxidase, encoded by (IPN24_05750) or (IPN24_01245).
- 4-amino-2-methyl-5-(phosphooxymethyl)pyrimidine + ATP -> 4-amino-2-methyl-5-(diphosphooxymethyl)pyrimidine + ADP in the cytosol. bifunctional hydroxymethylpyrimidine kinase/phosphomethylpyrimidine kinase, encoded by (IPN24_08115) or (IPN24_04620) or (IPN24_07405).
Subsystem: 4-amino-2-methyl-5-diphosphomethylpyrimidine biosynthesis II

- ATP + long chain polyphosphate <-> ADP + long chain polyphosphate in the cytosol. polyphosphate kinase 2, encoded by (IPN24_08560) or (IPN24_18080) or (IPN24_01390) or (IPN24_04280).
Subsystem: polyphosphate metabolism

- H+ + prephenate <-> 3-phenyl-2-oxopropanoate + H2O + CO2 in the cytosol. prephenate dehydratase, encoded by IPN24_02930.
- L-tyrosine + 3-phenyl-2-oxopropanoate <-> 3-(4-hydroxyphenyl)pyruvate + L-phenylalanine in the cytosol. aspartate/tyrosine/aromatic aminotransferase, encoded by IPN24_14610.
Subsystem: L-phenylalanine biosynthesis III (cytosolic, plants)

- H+ + prephenate <-> 3-phenyl-2-oxopropanoate + H2O + CO2 in the cytosol. prephenate dehydratase, encoded by IPN24_02930.
- L-phenylalanine + 2-oxoglutarate <-> 3-phenyl-2-oxopropanoate + L-glutamate in the cytosol. aspartate/tyrosine/aromatic aminotransferase, encoded by IPN24_14610.
Subsystem: L-phenylalanine biosynthesis I

- 2 glutathione + an oxidized glutaredoxin -> glutathione disulfide + a reduced glutaredoxin in the cytosol. glutaredoxin reductase (glutathione), no gene assigned.
- L-serine + acetyl-CoA -> O-acetyl-L-serine + CoA in the cytosol. serine O-acetyltransferase, encoded by IPN24_09330.
Subsystem: L-cysteine biosynthesis VII (from S-sulfo-L-cysteine)

- 2 glutathione + an oxidized glutaredoxin -> glutathione disulfide + a reduced glutaredoxin in the cytosol. glutaredoxin reductase (glutathione), no gene assigned.
Subsystem: glutathione-glutaredoxin redox reactions

- CoA + propanoate + ATP -> propanoyl-CoA + diphosphate + AMP in the cytosol. propionate--CoA ligase, encoded by IPN24_01920.
Subsystem: beta-alanine biosynthesis II

- propanoate + ATP <-> propanoyl phosphate + ADP in the cytosol. acetate/propionate family kinase, encoded by (IPN24_20055) or (IPN24_10505).
Subsystem: (S)-propane-1,2-diol degradation

- dioxygen + protocatechuate -> 2 H+ + 3-carboxy-cis,cis-muconate in the cytosol. protocatechuate 3,4-dioxygenase, encoded by IPN24_02240.
Subsystem: protocatechuate degradation II (ortho-cleavage pathway)

- D-ribose 5-phosphate + ATP <-> H+ + 5-phospho-α-D-ribose 1-diphosphate + AMP in the cytosol. ribose-phosphate pyrophosphokinase, encoded by (IPN24_17625) or (IPN24_10100).
Subsystem: PRPP biosynthesis

- S-adenosyl-L-methionine + 5-amino-1-(5-phospho-β-D-ribosyl)imidazole -> 4-amino-2-methyl-5-(phosphooxymethyl)pyrimidine + 5'-deoxyadenosine + L-methionine + formate + carbon monoxide + 3 H+ in the cytosol. phosphomethylpyrimidine synthase ThiC, encoded by IPN24_07410.
- 4-amino-2-methyl-5-(phosphooxymethyl)pyrimidine + ATP -> 4-amino-2-methyl-5-(diphosphooxymethyl)pyrimidine + ADP in the cytosol. bifunctional hydroxymethylpyrimidine kinase/phosphomethylpyrimidine kinase, encoded by (IPN24_08115) or (IPN24_04620) or (IPN24_07405).
Subsystem: 4-amino-2-methyl-5-diphosphomethylpyrimidine biosynthesis

- (S)-1-pyrroline-5-carboxylate + NAD(P)H + 2 H+ -> L-proline + NAD(P)+ in the cytosol. pyrroline-5-carboxylate reductase, encoded by IPN24_20005.
- H+ + H2O + (S)-1-pyrroline-5-carboxylate <-> L-glutamate-5-semialdehyde in the cytosol. L-glutamate 5-semialdehyde dehydratase (spontaneous), no gene assigned.
Subsystem: L-proline biosynthesis III

- (S)-1-pyrroline-5-carboxylate + NAD(P)H + 2 H+ -> L-proline + NAD(P)+ in the cytosol. pyrroline-5-carboxylate reductase, encoded by IPN24_20005.
- H+ + H2O + (S)-1-pyrroline-5-carboxylate <-> L-glutamate-5-semialdehyde in the cytosol. L-glutamate 5-semialdehyde dehydratase (spontaneous), no gene assigned.
Subsystem: L-arginine degradation VI (arginase 2 pathway)

- pyruvate + CoA + 2 an oxidized ferredoxin [iron-sulfur] cluster <-> acetyl-CoA + CO2 + 2 a reduced ferredoxin [iron-sulfur] cluster + H+ in the cytosol. pyruvate ferredoxin oxidoreductase, encoded by (IPN24_20455) or (IPN24_20450).
Subsystem: pyruvate fermentation to ethanol III

- pyruvate + CoA + 2 an oxidized ferredoxin [iron-sulfur] cluster <-> acetyl-CoA + CO2 + 2 a reduced ferredoxin [iron-sulfur] cluster + H+ in the cytosol. pyruvate ferredoxin oxidoreductase, encoded by (IPN24_20455) or (IPN24_20450).
Subsystem: pyruvate fermentation to acetate VII

- pyruvate + CoA + 2 an oxidized ferredoxin [iron-sulfur] cluster <-> acetyl-CoA + CO2 + 2 a reduced ferredoxin [iron-sulfur] cluster + H+ in the cytosol. pyruvate ferredoxin oxidoreductase, encoded by (IPN24_20455) or (IPN24_20450).
Subsystem: pyruvate fermentation to acetate III

- pyruvate + CoA + 2 an oxidized ferredoxin [iron-sulfur] cluster <-> acetyl-CoA + CO2 + 2 a reduced ferredoxin [iron-sulfur] cluster + H+ in the cytosol. pyruvate ferredoxin oxidoreductase, encoded by (IPN24_20455) or (IPN24_20450).
Subsystem: L-glutamate degradation VII (to butanoate)

- pyruvate + CoA + 2 an oxidized ferredoxin [iron-sulfur] cluster <-> acetyl-CoA + CO2 + 2 a reduced ferredoxin [iron-sulfur] cluster + H+ in the cytosol. pyruvate ferredoxin oxidoreductase, encoded by (IPN24_20455) or (IPN24_20450).
Subsystem: reductive monocarboxylic acid cycle

- pyruvate + CoA + 2 an oxidized ferredoxin [iron-sulfur] cluster <-> acetyl-CoA + CO2 + 2 a reduced ferredoxin [iron-sulfur] cluster + H+ in the cytosol. pyruvate ferredoxin oxidoreductase, encoded by (IPN24_20455) or (IPN24_20450).
- succinate + CoA + ATP <-> succinyl-CoA + ADP + phosphate in the cytosol. ADP-forming succinate--CoA ligase subunit beta, encoded by (IPN24_16920) or (IPN24_16915).
Subsystem: pyruvate fermentation to acetate VI

- pyruvate + CoA + 2 an oxidized ferredoxin [iron-sulfur] cluster <-> acetyl-CoA + CO2 + 2 a reduced ferredoxin [iron-sulfur] cluster + H+ in the cytosol. pyruvate ferredoxin oxidoreductase, encoded by (IPN24_20455) or (IPN24_20450).
Subsystem: pyruvate fermentation to acetate I

- pyruvate + CoA + 2 an oxidized ferredoxin [iron-sulfur] cluster <-> acetyl-CoA + CO2 + 2 a reduced ferredoxin [iron-sulfur] cluster + H+ in the cytosol. pyruvate ferredoxin oxidoreductase, encoded by (IPN24_20455) or (IPN24_20450).
Subsystem: PWY-8275

- L-methionine + a 2-oxo carboxylate <-> 4-(methylsulfanyl)-2-oxobutanoate + a proteinogenic amino acid in the cytosol. methionine aminotransferase, encoded by IPN24_09395.
Subsystem: L-homomethionine biosynthesis

- L-methionine + a 2-oxo carboxylate <-> 4-(methylsulfanyl)-2-oxobutanoate + a proteinogenic amino acid in the cytosol. methionine aminotransferase, encoded by IPN24_09395.
- 4-(methylsulfanyl)-2-oxobutanoate + NADPH + H+ -> (2R)-2-hydroxy-4-(methylsulfanyl)butanoate + NADP+ in the cytosol. C-terminal binding protein, encoded by (IPN24_11955) or (IPN24_08475).
Subsystem: dimethylsulfoniopropanoate biosynthesis III (algae and phytoplankton)

- acrylamide + H2O -> ammonium + acrylate in the cytosol. Acrylamidase, encoded by IPN24_11840.
Subsystem: acrylonitrile degradation I

- a [reduced flavoprotein] + 2 cob(II)yrinate a,c-diamide-[corrinoid adenosyltranferase] -> an [oxidized flavoprotein] + 2 cob(I)yrinate a,c-diamide-[corrinoid adenosyltranferase] + 2 H+ in the cytosol. cob(II)yrinic acid-a,c-diamide:FMN oxidoreductase, no gene assigned.
Subsystem: adenosylcobinamide-GDP biosynthesis from cobyrinate a,c-diamide

- a menaquinol + fumarate <-> a menaquinone + succinate in the cytosol. succinate dehydrogenase flavoprotein subunit, encoded by (IPN24_20480) or (IPN24_01875) or (IPN24_20475) or (IPN24_20470).
- a menaquinone [cytosol] + 2 H+ [cytosol] + H2 [extracellular] <-> a menaquinol [cytosol] + 2 H+ [extracellular]. hydrogen:menaquinone oxidoreductase, encoded by (IPN24_05450) or (IPN24_05495).
Subsystem: hydrogen to fumarate electron transfer

- a menaquinol + fumarate <-> a menaquinone + succinate in the cytosol. succinate dehydrogenase flavoprotein subunit, encoded by (IPN24_20480) or (IPN24_01875) or (IPN24_20475) or (IPN24_20470).
- a menaquinone + sn-glycerol 3-phosphate -> a menaquinol + glycerone phosphate in the cytosol. glycerol-3-phosphate dehydrogenase subunit GlpB, encoded by (IPN24_03630) or (IPN24_03635) or (IPN24_02825) or (IPN24_10515).
Subsystem: glycerol-3-phosphate to fumarate electron transfer

- a menaquinol + fumarate <-> a menaquinone + succinate in the cytosol. succinate dehydrogenase flavoprotein subunit, encoded by (IPN24_20480) or (IPN24_01875) or (IPN24_20475) or (IPN24_20470).
Subsystem: NADH to fumarate electron transfer

- ATP + riboflavin -> FMN + ADP + H+ in the cytosol. bifunctional riboflavin kinase/FAD synthetase, encoded by IPN24_02300.
Subsystem: roseoflavin biosynthesis

- ATP + riboflavin -> FMN + ADP + H+ in the cytosol. bifunctional riboflavin kinase/FAD synthetase, encoded by IPN24_02300.
Subsystem: 5,6-dimethylbenzimidazole biosynthesis I (aerobic)

- D-ribofuranose + ATP -> D-ribofuranose 5-phosphate + ADP + H+ in the cytosol. ribokinase, encoded by IPN24_14160.
Subsystem: ribose phosphorylation

- D-ribulose-1,5-bisphosphate + CO2 + H2O -> 2 3-phospho-D-glycerate + 2 H+ in the cytosol. ribulose-bisphosphate carboxylase large subunit, encoded by (IPN24_08820) or (IPN24_08815).
Subsystem: nucleoside and nucleotide degradation (archaea)

- O-ureido-L-homoserine + L-aspartate + ATP -> H+ + canavaninosuccinate + AMP + diphosphate in the cytosol. argininosuccinate synthase, encoded by IPN24_03335.
- canavaninosuccinate -> L-canavanine + fumarate in the cytosol. argininosuccinate lyase, encoded by IPN24_09035.
Subsystem: canavanine biosynthesis

- 4-methyl-3-oxoadipyl-CoA + CoA -> (2S)-methylsuccinyl-CoA + acetyl-CoA in the cytosol. 3-oxoadipyl-CoA thiolase, encoded by IPN24_15675.
Subsystem: 4-methylcatechol degradation (ortho cleavage)

- (3E)-5-chloro-2-oxopent-3-enoate + H2O -> 5-chloro-4-hydroxy-2-oxopentanoate in the cytosol. 2-keto-4-pentenoate hydratase, encoded by IPN24_02795.
Subsystem: 4-chloronitrobenzene degradation

- 5-chloroprotocatechuate + dioxygen -> 6-chloro-2-hydroxy-4-carboxymuconate-6-semialdehyde + H+ in the cytosol. protocatechuate 4,5-dioxygenase subunit alpha, encoded by IPN24_02235.
- 6-chloro-2-hydroxy-4-carboxymuconate-6-semialdehyde -> H+ + 2-pyrone-4,6-dicarboxylate + chloride in the cytosol. RXN-10426, no gene assigned.
Subsystem: 3,4-dichlorobenzoate degradation

- 5-chloroprotocatechuate + dioxygen -> 6-chloro-2-hydroxy-4-carboxymuconate-6-semialdehyde + H+ in the cytosol. protocatechuate 4,5-dioxygenase subunit alpha, encoded by IPN24_02235.
- 6-chloro-2-hydroxy-4-carboxymuconate-6-semialdehyde -> H+ + 2-pyrone-4,6-dicarboxylate + chloride in the cytosol. RXN-10426, no gene assigned.
Subsystem: 3-chlorobenzoate degradation II (via protocatechuate)

- all-trans-lycopene + H2O -> rhodopin in the cytosol. carotenoid 1,2-hydratase, encoded by IPN24_15765.
Subsystem: myxol-2' fucoside biosynthesis

- all-trans-lycopene + H2O -> rhodopin in the cytosol. carotenoid 1,2-hydratase, encoded by IPN24_15765.
Subsystem: flexixanthin biosynthesis

- all-trans-lycopene + H2O -> rhodopin in the cytosol. carotenoid 1,2-hydratase, encoded by IPN24_15765.
Subsystem: spirilloxanthin and 2,2'-diketo-spirilloxanthin biosynthesis

- all-trans neurosporene + H2O -> 1-hydroxyneurosporene in the cytosol. carotenoid 1,2-hydratase, encoded by IPN24_15765.
Subsystem: spheroidene and spheroidenone biosynthesis

- L-phenylalanine + 2-oxoglutarate <-> 3-phenyl-2-oxopropanoate + L-glutamate in the cytosol. aspartate/tyrosine/aromatic aminotransferase, encoded by IPN24_14610.
Subsystem: L-phenylalanine degradation VI (Stickland reaction)

- phenylacetate + ATP + CoA -> phenylacetyl-CoA + AMP + diphosphate in the cytosol. phenylacetate--CoA ligase, encoded by IPN24_15680.
Subsystem: penicillin G and penicillin V biosynthesis

- phenylacetate + ATP + CoA -> phenylacetyl-CoA + AMP + diphosphate in the cytosol. phenylacetate--CoA ligase, encoded by IPN24_15680.
Subsystem: phenylacetate degradation II (anaerobic)

- 2 S-sulfanylglutathione + a reduced two electron carrier <-> bisorganyltrisulfane + hydrogen sulfide + an oxidized electron carrier in the cytosol. RXN-10851, no gene assigned.
Subsystem: superpathway of sulfide oxidation (Acidithiobacillus ferrooxidans)